Pathway: beta-Lactam resistance - Pseudomonas sp. VLB120
KEGG pathway psv01501
Organism: Pseudomonas sp. VLB120 (Prokaryotes > Bacteria > other Gammaproteobacteria > Pseudomonas)
Projected from a reference pathway through KEGG orthologs, so not all of it need apply to this organism.
Only part of this genome's gene assignments is listed here.
Class: Human Diseases > Drug resistance: antimicrobial

The beta-lactam antibiotics are the most widely used group of antibiotics, which exert their effect by interfering with the structural crosslinking of peptidoglycans in bacterial cell walls. Over the past decades, a rapid increase in the number of beta-lactam-resistant clinical isolates is observed. Bacterial resistance to beta-lactam antibiotics can be achieved by any of the following strategies: producing inactivating enzymes called beta-lactamases, altering the beta-lactam targets of penicillin-binding proteins (PBPs), reducing transport of beta-lactams into the periplasmic space via changes in porins, and using the mechanisms for exclusion of beta-lactams by way of efflux pumps. Resistance may result from intrinsic properties of organisms, through gene mutations, and through plasmid- and transposon-specified genes.

Interactions and regulation (reference wiring, genes placed by orthology):
- Key: -> activation, -| inhibition, => induced expression, =| repressed expression, --- binding, -+- dissociation, ..> indirect effect, -/- lost interaction, ... state change.
- PVLB_24840 [oprD] -> beta-Lactam antibiotics
- beta-Lactam antibiotics -| PVLB_01650 [mrcA]; PVLB_10535 [mrdA]/PVLB_22305 [mrdA]; PVLB_04480 [ftsI]; the complex of PVLB_12785 [acrB] + ttgA + ttgI
- ampC -| beta-Lactam antibiotics

Genes:
- PVLB_07940: beta-hexosaminidase [K01207; EC 3.2.1.52]
- ampC (PVLB_10255): beta-lactamase/D-alanine carboxypeptidase [K01467; EC 3.5.2.6]
- ttgA (PVLB_04950): Toluene efflux pump periplasmic linker protein TtgA [K03585]
- PVLB_04480: peptidoglycan glycosyltransferase [K03587; EC 3.4.16.4]
- PVLB_01650: penicillin-binding protein 1A [K05366; EC 2.4.99.28, 3.4.16.4]
- PVLB_10535: penicillin-binding protein 2 [K05515; EC 3.4.16.4]
- PVLB_22305: penicillin-binding protein 2 [K05515; EC 3.4.16.4]
- PVLB_24840: outer membrane porin [K18093; EC 3.4.21.-]
- PVLB_12785: Toluene efflux pump membrane transporter ttgB [K18138]
- ttgI (PVLB_26117): toluene efflux pump outer membrane protein TtgI [K18139]

Related pathways:
- Peptidoglycan biosynthesis
